One subsystem of Generic genome-scale metabolic model of Homo sapiens (jyryu3161/troppo), a genome-scale metabolic model of Homo sapiens: 349 reactions and 52 genes (part 1 of 2).

1. Transport into the Mitochondria (Carnitine)
   ocosatetraenoylcarnitine [cytosol] ⇌ ocosatetraenoylcarnitine [mitochondria]
   Genes: SLC25A20

2. Aldehyde Dehydrogenase (Pristanal, NAD)
   H2O + NAD+ + 2(S)-pristanal → 2 H+ + NADH + pristanic acid  (cytosol)
   Genes: ALDH3A2
   Evidence: PMID 11591435, 8528251

3. Fatty-Acid- Coenzyme A Ligase, EC 6.2.1.3
   ATP + CoA + pristanic acid → AMP + PPi + Pristanoyl Coenzyme A  (cytosol)
   Genes: SLC27A2
   Evidence: PMID 11591435

4. Transport into the Mitochondria (Carnitine)
   eicosanoylcarnitine [cytosol] ⇌ eicosanoylcarnitine [mitochondria]
   Genes: SLC25A20

5. C160 Transport into the Mitochondria
   L-palmitoylcarnitine [cytosol] ⇌ L-palmitoylcarnitine [mitochondria]
   Genes: SLC25A20
   Evidence: PMID 14598172

6. C161 Transport into the Mitochondria, EC 2.3.1.21
   palmitoleoyl-carnitine [cytosol] ⇌ palmitoleoyl-carnitine [mitochondria]
   Genes: SLC25A20

7. C180 Transport into the Mitochondria
   stearoylcarnitine [cytosol] ⇌ stearoylcarnitine [mitochondria]
   Genes: SLC25A20
   Evidence: PMID 14598172

8. Arachidonic Acid Transport into the Mitochondria
   arachidonyl-carnitine [cytosol] ⇌ arachidonyl-carnitine [mitochondria]
   Genes: SLC25A20
   Evidence: PMID 14598172

9. C226 Transport into the Mitochondria
   docosahexaenoylcarnitine [cytosol] ⇌ docosahexaenoylcarnitine [mitochondria]
   Evidence: PMID 14598172

10. Transport into the Mitochondria (Carnitine)
   (7Z,10Z,13Z,16Z,19Z)-docosapentaenoylcarnitine [cytosol] ⇌ (7Z,10Z,13Z,16Z,19Z)-docosapentaenoylcarnitine [mitochondria]
   Genes: SLC25A20

11. Transport into the Mitochondria (Carnitine), EC 3.5.4.12
   (4Z,7Z,10Z,13Z,16Z)-docosapentaenoylcarnitine [cytosol] ⇌ (4Z,7Z,10Z,13Z,16Z)-docosapentaenoylcarnitine [mitochondria]
   Genes: SLC25A20

12. Transport into the Mitochondria (Carnitine)
   eicosatrienoylcarnitine [cytosol] ⇌ eicosatrienoylcarnitine [mitochondria]
   Genes: SLC25A20

13. Transport of 2, 6 Dimethylheptanoyl Carnitine, Mitochondrial, EC 2.5.1.1
   2,6-dimethylheptanoyl-carnitine [cytosol] ⇌ 2,6-dimethylheptanoyl-carnitine [mitochondria]

14. 4, 8 Dimethylnonanoyl Carnitine Transport, Mitochondrial, EC 2.3.1.21
   4,8-dimethylnonanoylcarnitine [cytosol] ⇌ 4,8-dimethylnonanoylcarnitine [mitochondria]
   Evidence: PMID 9299016, 9819701

15. Transport of 8Z,11Z,14Z,17Z-Eicosatetraenoylcarnitine, Mitochondrial
   (8Z,11Z,14Z,17Z)-eicosatetraenoylcarnitine [cytosol] ⇌ (8Z,11Z,14Z,17Z)-eicosatetraenoylcarnitine [mitochondria]
   Genes: SLC25A20

16. Fatty-Acid- Coenzyme A Ligase, EC 6.2.1.3
   ATP + CoA + elaidate ⇌ (2E)-octadecenoyl-CoA + AMP + PPi  (cytosol)
   Genes: ACSL1
   Evidence: PMID 15292367

17. Carnitine O-Palmitoyltransferase, EC 2.3.1.21
   (2E)-octadecenoyl-CoA + L-carnitine ⇌ (9E)-octadecenoylcarnitine + CoA  (cytosol)
   Genes: CPT1A or CPT1C or CPT1B

18. Transport of (9E)-Octadecenoylcarnitine, Mitochondrial, EC 2.3.1.21
   (9E)-octadecenoylcarnitine [cytosol] ⇌ (9E)-octadecenoylcarnitine [mitochondria]
   Genes: SLC25A20

19. Carnitine Transferase, EC 2.6.1.1
   (9E)-octadecenoylcarnitine + CoA ⇌ (2E)-octadecenoyl-CoA + L-carnitine  (mitochondria)
   Genes: CPT2

20. Beta Oxidation Fatty Acid, EC 4.2.1.74
   (2E)-octadecenoyl-CoA + 5 CoA + 4 FAD + 5 H2O + 5 NAD+ → 5 acetyl-CoA + 4 FADH2 + 5 H+ + 5 NADH + octanoyl-CoA  (mitochondria)
   Genes: ACADM or ACADS

21. Acetyl Coenzyme A C-Acyltransferase, EC 2.3.1.16
   CoA + 3-Oxo-Cis-8-Tetradecenoyl Coenzyme A ⇌ acetyl-CoA + Cis-6-Dodecenoyl Coenzyme A  (mitochondria)
   Genes: HADHA or HADHB or ACAA2
   Evidence: PMID 10407780, 7775433

22. Acyl Coenzyme A Oxidase, EC 1.3.3.6
   O2 + Cis-6-Dodecenoyl Coenzyme A → H2O2 + trans,cis-lauro-2,6-dienoyl-CoA  (mitochondria)
   Genes: ACOX1
   Evidence: PMID 11356164, 7775433

23. Beta Oxidation of Med/Long Chain Fatty Acid, EC 1.3.99.3
   3 CoA + 3 FAD + 3 H2O + 3 NAD+ + octanoyl-CoA → 4 acetyl-CoA + 3 FADH2 + 3 H+ + 3 NADH  (mitochondria)
   Genes: ACADM or ACADS
   Evidence: PMID 2565344, 3035565

24. Trans-Oct-2-Enoyl Coenzyme A Reductase, EC 1.3.1.38
   NADP+ + octanoyl-CoA ⇌ (2E)-octenoyl-CoA + H+ + NADPH  (mitochondria)
   Genes: PECR or MECR
   Evidence: PMID 12654921

25. Acyl-CoA Oxidase, EC 1.3.3.6
   octanoyl-CoA + ubiquinone → (2E)-octenoyl-CoA + ubiquinol  (mitochondria)
   Genes: ACOX3 or ACOX1
   Evidence: PMID 17603022, 1774065, 3597357, 6240978, 7876265

26. Fatty Acid Beta Oxidation (C8->C6), Mitochondrial
   CoA + FAD + H2O + NAD+ + octanoyl-CoA → acetyl-CoA + FADH2 + H+ + hexanoyl-CoA + NADH  (mitochondria)
   Genes: ACADM and ECHS1 and HADH and ACAA2
   Evidence: PMID 20195903, 20490924

27. Trans-Hex-2-Enoyl Coenzyme A Reductase, EC 1.3.1.38
   (2E)-hexenoyl-CoA + H+ + NADPH ⇌ hexanoyl-CoA + NADP+  (mitochondria)
   Genes: PECR or MECR
   Evidence: PMID 12654921

28. Acyl-CoA Oxidase, EC 1.3.3.6
   hexanoyl-CoA + ubiquinone → (2E)-hexenoyl-CoA + ubiquinol  (mitochondria)
   Genes: ACOX3 or ACOX1
   Evidence: PMID 17603022, 1774065, 3597357, 6240978, 7876265

29. Fatty Acid Beta Oxidation (C6:1->C4:0), Mitochondrial
   (2E)-hexenoyl-CoA + CoA + H2O + NAD+ → acetyl-CoA + butyryl-CoA + H+ + NADH  (mitochondria)
   Genes: ECHS1 and HADH and ACAA2
   Evidence: PMID 20195903, 20490924

30. Fatty Acid Beta Oxidation (C4->C2), Mitochondrial
   butyryl-CoA + CoA + FAD + H2O + NAD+ → 2 acetyl-CoA + FADH2 + H+ + NADH  (mitochondria)
   Genes: ACADS and ECHS1 and HADH and ACAA2
   Evidence: PMID 20195903, 20490924

31. Fatty Acid Beta Oxidation (C6->C4), Mitochondrial
   CoA + FAD + H2O + hexanoyl-CoA + NAD+ → acetyl-CoA + butyryl-CoA + FADH2 + H+ + NADH  (mitochondria)
   Genes: ACADM and ECHS1 and HADH and ACAA2
   Evidence: PMID 20195903, 20490924

32. Acyl-Coenzyme A Hydrolase, Mitochondrial
   H2O + hexanoyl-CoA → CoA + H+ + Hexanoate (N-C6:0)  (mitochondria)

33. Active Transport
   L-carnitine [mitochondria] + propanoyl-CoA [cytosol] ⇌ L-carnitine [cytosol] + propanoyl-CoA [mitochondria]
   Evidence: PMID 12133002, 4475632, 5810070

34. Carnitine O-Palmitoyltransferase, EC 2.3.1.21
   L-carnitine + (2E)-hexadecenoyl-CoA ⇌ CoA + hexadecenoylcarnitine(9)  (cytosol)
   Genes: CPT1A or CPT1C or CPT1B

35. C161 Transport into the Mitochondria, EC 2.3.1.21
   hexadecenoylcarnitine(9) [cytosol] ⇌ hexadecenoylcarnitine(9) [mitochondria]
   Genes: SLC25A20

36. Transport of Octadecenoyl Coenzyme A into Mitochondrial Matrix, EC 2.3.1.21
   L-carnitine + oleoyl-CoA ⇌ CoA + octadecenoylcarnitine(5)  (cytosol)
   Genes: CPT1A or CPT1C or CPT1B
   Evidence: PMID 1988962

37. C181 Transport into the Mitochondria, EC 2.3.1.21
   octadecenoylcarnitine(5) [cytosol] ⇌ octadecenoylcarnitine(5) [mitochondria]
   Genes: SLC25A20
   Evidence: PMID 14598172

38. Carnitine Octadecenoyl Transferase
   CoA + octadecenoylcarnitine(5) ⇌ L-carnitine + oleoyl-CoA  (cytosol)
   Evidence: PMID 21749716

39. Carnitine O-Palmitoyltransferase, EC 2.3.1.21
   L-carnitine + linolenoyl-CoA ⇌ CoA + Alpha-Linolenyl Carnitine  (cytosol)
   Genes: CPT1A or CPT1C or CPT1B

40. Production of Decanoylcarnitine
   decanoyl-CoA + L-carnitine ⇌ CoA + Decanoyl Carnitine  (cytosol)
   Genes: CPT1A or CPT1C or CPT1B
   Evidence: PMID 18767270, 18075239

41. Production of Sebacoylcarnitine
   L-carnitine + Sebacoyl Coenzyme A ⇌ CoA + Sebacoyl Carnitine  (cytosol)
   Genes: CPT1A or CPT1C or CPT1B
   Evidence: PMID 20173117

42. Transport of Sebacoyl Carnitine into Cytosol
   Sebacoyl Carnitine [peroxisome] ⇌ Sebacoyl Carnitine [cytosol]
   Genes: SLC25A20

43. Production of 3-Ohdecanoylcarnitinec
   L-carnitine + (S)-hydroxydecanoyl-CoA ⇌ CoA + 3-Hydroxydecanoylcarnitine  (cytosol)
   Genes: CPT1A or CPT1C or CPT1B

44. Production of Dodecanoylcarnitine
   lauroyl-CoA + L-carnitine ⇌ CoA + Lauroyl Carnitine  (cytosol)
   Genes: CPT1A or CPT1C or CPT1B
   Evidence: PMID 12828998, 9498103, 3955080

45. Transport of Lauroyl Carnitine into Extra Cellular Space
   Lauroyl Carnitine [cytosol] → Lauroyl Carnitine [extracellular]
   Evidence: PMID 12828998, 9498103

46. Production of 3-Ohdodecanoylcarnitinec
   L-carnitine + (S)-3-hydroxydodecanoyl-CoA ⇌ CoA + 3-Hydroxydodecanoylcarnitine  (cytosol)
   Genes: CPT1A or CPT1C or CPT1B

47. Production of Myristoylcarnitine
   L-carnitine + myristoyl-CoA ⇌ CoA + tetradecanoylcarnitine  (cytosol)
   Genes: CPT1A or CPT1C or CPT1B
   Evidence: PMID 19137688, 15653102, 12403251

48. Production of 3-Hydroxytetradecenoyl Carnitine
   L-carnitine + 3-Hydroxy Tetradecenoyl-7 Coenzyme A ⇌ CoA + 3-Hydroxy Tetradecenoyl-7-Carnitine  (cytosol)
   Genes: CPT1A or CPT1C or CPT1B
   Evidence: PMID 21281499

49. Production of 3-Hydroxytetradeca Dienoyl Carnitine
   L-carnitine + 3-Hydroxy Trans5,8Tetradecadienoyl Coenzyme A ⇌ CoA + 3-Hydroxy Trans5,8Tetradecadienoyl Carnitine  (cytosol)
   Genes: CPT1A or CPT1C or CPT1B
   Evidence: PMID 21281499

50. Production of 3-Hydroxytetradecanoylcarnitine
   L-carnitine + (S)-3-hydroxytetradecanoyl-CoA ⇌ CoA + 3-Hydroxy-Tetradecanoyl Carnitine  (cytosol)
   Genes: CPT1A or CPT1C or CPT1B

51. Transport of 3-Hydroxy-Tetradecanoyl Carnitine into Extra Cellular Space
   3-Hydroxy-Tetradecanoyl Carnitine [cytosol] → 3-Hydroxy-Tetradecanoyl Carnitine [extracellular]
   Evidence: PMID 20583174

52. Production of 3-Hydroxyhexadecenoylcarnitine
   L-carnitine + 3-Hydroxyhexadecenoyl Coenzyme A ⇌ CoA + 3-Hydroxyhexadecenoylcarnitine  (cytosol)
   Genes: CPT1A or CPT1C or CPT1B

53. Production of 3-Hydroxy Hexadecadienoyl Carnitine
   L-carnitine + 3-Hydroxy Trans7,10-Hexadecadienoyl Coenzyme A ⇌ CoA + 3-Hydroxy Trans7,10-Hexadecadienoyl Carnitine  (cytosol)
   Genes: CPT1A or CPT1C or CPT1B
   Evidence: PMID 21281499

54. Excretion of 3-Hydroxy Trans7,10-Hexadecadienoyl Carnitine
   3-Hydroxy Trans7,10-Hexadecadienoyl Carnitine [cytosol] → 3-Hydroxy Trans7,10-Hexadecadienoyl Carnitine [extracellular]
   Evidence: PMID 21281499

55. Production of Hexadecanedioylcarnitine
   L-carnitine + Hexadecanedioyl Coenzyme A ⇌ CoA + Hexadecanedioic Acid Mono-L-Carnitine Ester  (cytosol)
   Genes: CPT1A or CPT1C or CPT1B
   Evidence: PMID 20173117

56. Production of 3-Hydroxyhexadecanoylcarnitinec
   L-carnitine + 3-Hydroxyhexadecanoyl Coenzyme A ⇌ CoA + 3-Hydroxyhexadecanoylcarnitine  (cytosol)
   Genes: CPT1A or CPT1C or CPT1B

57. Production of 3-Hydroxyoctadecadienoylcarnitine
   L-carnitine + 3-Hydroxyoctadecadienoyl Coenzyme A ⇌ CoA + 3-Hydroxyoctadecadienoylcarnitine  (cytosol)
   Genes: CPT1A or CPT1C or CPT1B

58. Production of 3-Hydroxyoctadecanoylcarnitine
   L-carnitine + (S)-3-Hydroxyoctadecanoyl Coenzyme A ⇌ CoA + 3-Hydroxyoctadecanoyl Carnitine  (cytosol)
   Genes: CPT1A or CPT1C or CPT1B
   Evidence: PMID 7977144

59. Production of 3-Hydroxybytyryl Carnitinec
   L-carnitine + (R)-3-hydroxybutanoyl-CoA ⇌ CoA + 3-Hydroxy Butyryl Carnitine  (cytosol)
   Genes: CPT1A or CPT1C or CPT1B
   Evidence: PMID 17442642

60. Production of Isovalerylcarnitine
   L-carnitine + isovaleryl-CoA ⇌ CoA + Isovaleryl Carnitine  (cytosol)
   Genes: CPT1A or CPT1C or CPT1B
   Evidence: PMID 20807522, 20591710

61. Production of Tiglylcarnitine
   L-carnitine + tiglyl-CoA ⇌ CoA + Tiglyl Carnitine  (cytosol)
   Genes: CPT1A or CPT1C or CPT1B
   Evidence: PMID 8930414, 14518824

62. Production of Hexanoylcarnitine
   hexanoyl-CoA + L-carnitine ⇌ CoA + Hexanoyl Carnitine  (cytosol)
   Genes: CPT1A or CPT1C or CPT1B
   Evidence: PMID 8214594, 8496747, 8491807

63. Production of Adipoylcarnitine
   L-carnitine + Adipoyl Coenzyme A ⇌ CoA + Adipoyl Carnitine  (cytosol)
   Genes: CPT1A or CPT1C or CPT1B

64. Production of Suberylcarnitine
   L-carnitine + Suberyl Coenzyme A ⇌ CoA + Suberyl Carnitine  (cytosol)
   Genes: CPT1A or CPT1C or CPT1B

65. Formation of Dodecanedioyl Carnitine
   L-carnitine + Dodecanedioyl Coenzyme A ⇌ CoA + Dodecanedioyl Carnitine  (cytosol)
   Genes: CPT1A or CPT1C or CPT1B

66. Malonylcoa->Malonylcarnitine
   L-carnitine + malonyl-CoA ⇌ CoA + Malonyl Carnitine  (cytosol)
   Genes: CPT1A or CPT1C or CPT1B
   Evidence: PMID 12651823, 18192268

67. Transport of Malonyl Carnitine into Extra Cellular Space
   Malonyl Carnitine [cytosol] → Malonyl Carnitine [extracellular]

68. Succ->C4Dcc
   L-carnitine + succinyl-CoA ⇌ CoA + Succinyl Carnitine  (cytosol)
   Genes: CPT1A or CPT1C or CPT1B
   Evidence: PMID 15060085

69. Production of Glutaryl Carnitine
   H+ + L-carnitine + glutaryl-CoA ⇌ CoA + Glutaryl Carnitine  (cytosol)
   Genes: CPT1A or CPT1C or CPT1B
   Evidence: PMID 16602100

70. (3-Hydroxyisovalerylcoa->3-Hydroxyisovalerylcarnitine)
   L-carnitine + 3-Hydroxyisovaleryl Coenzyme A ⇌ CoA + 3-Hydroxy-Isovaleryl Carnitine  (cytosol)
   Genes: CPT1A or CPT1C or CPT1B

71. Transport of 11-Octadecenoyl Carnitine into the Mitochondrial Matrix
   L-carnitine + 11-Octadecenoyl Coenzyme A ⇌ CoA + 11-Octadecenoyl Carnitine  (cytosol)
   Genes: CPT1A or CPT1C or CPT1B

72. Transport of 11-Octadecenoyl Carnitine into the Mitochondrial Matrix
   11-Octadecenoyl Carnitine [cytosol] ⇌ 11-Octadecenoyl Carnitine [mitochondria]
   Genes: SLC25A20

73. Transport of 11-Octadecenoyl Carnitine into the Mitochondrial Matrix
   CoA + 11-Octadecenoyl Carnitine ⇌ L-carnitine + 11-Octadecenoyl Coenzyme A  (mitochondria)
   Genes: CPT2

74. Beta Oxidation Fatty Acid, EC 4.2.1.74
   5 CoA + 4 FAD + 5 H2O + 5 NAD+ + 11-Octadecenoyl Coenzyme A → 5 acetyl-CoA + 4 FADH2 + 5 H+ + 5 NADH + octanoyl-CoA  (mitochondria)
   Genes: ACADM or ACADS

75. Fatty Acid Beta Oxidation (C18:1->C16:1), Mitochondrial
   CoA + FAD + H2O + NAD+ + 11-Octadecenoyl Coenzyme A → acetyl-CoA + FADH2 + H+ + NADH + palmitoleoyl-CoA  (mitochondria)
   Genes: ACADVL and HADHA and HADHB
   Evidence: PMID 20195903, 20490924

76. Beta Oxidation Fatty Acid, EC 4.2.1.74
   4 CoA + 3 FAD + 4 H2O + 4 NAD+ + palmitoleoyl-CoA → 4 acetyl-CoA + 3 FADH2 + 4 H+ + 4 NADH + octanoyl-CoA  (mitochondria)
   Genes: ACADM or ACADS

77. Fatty Acid Beta Oxidation (C16:1->C14:1), Mitochondrial
   CoA + FAD + H2O + NAD+ + palmitoleoyl-CoA → acetyl-CoA + FADH2 + H+ + NADH + 7-Tetradecenoyl Coenzyme A  (mitochondria)
   Genes: ACADVL and HADHA and HADHB
   Evidence: PMID 20195903, 20490924

78. Fatty Acid Beta Oxidation (C14:1->C12:1), Mitochondrial
   CoA + FAD + H2O + NAD+ + 7-Tetradecenoyl Coenzyme A → acetyl-CoA + FADH2 + H+ + NADH + 5-Dodecenoyl Coenzyme A  (mitochondria)
   Genes: ACADVL and HADHA and HADHB
   Evidence: PMID 20195903, 20490924

79. Fatty Acid Beta Oxidation (C12:1->C10:1), Mitochondrial
   CoA + FAD + H2O + NAD+ + 5-Dodecenoyl Coenzyme A → acetyl-CoA + FADH2 + H+ + NADH + trans-3-decenoyl-CoA  (mitochondria)
   Genes: ACADM and ECHS1 and HADH and ACAA2
   Evidence: PMID 20195903, 20490924

80. Fatty Acid Beta Oxidation (C14:1->C14:1Oh), Mitochondrial
   FAD + H2O + 7-Tetradecenoyl Coenzyme A → FADH2 + 3-Hydroxy Tetradecenoyl-7 Coenzyme A  (mitochondria)
   Genes: ACADVL and HADHA
   Evidence: PMID 21281499

81. Transport of 3-Hydroxytetradecenoyl Coenzyme A from Mitochondria into Cytosol
   3-Hydroxy Tetradecenoyl-7 Coenzyme A [mitochondria] ⇌ 3-Hydroxy Tetradecenoyl-7 Coenzyme A [cytosol]
   Genes: DBI
   Evidence: PMID 20511713, 11859412, 16908521, 8001684

82. Production of 3-Hydroxyhexadecenoylcoa
   FAD + H2O + palmitoleoyl-CoA → FADH2 + 3-Hydroxyhexadecenoyl Coenzyme A  (mitochondria)
   Genes: ACADVL and HADHA
   Evidence: PMID 9510849

83. Transport of 3-Hydroxyhexadecenoylcoa from Mitochondria into the Cytosol
   3-Hydroxyhexadecenoyl Coenzyme A [mitochondria] ⇌ 3-Hydroxyhexadecenoyl Coenzyme A [cytosol]
   Genes: DBI
   Evidence: PMID 20511713, 11859412, 16908521, 8001684

84. Beta Oxidation of Long Chain Fatty Acid (Odd Chain), EC 1.3.99.3
   7 CoA + 7 FAD + 7 H2O + heptadecanoyl-CoA + 7 NAD+ → 7 acetyl-CoA + 7 FADH2 + 7 H+ + 7 NADH + propanoyl-CoA  (mitochondria)
   Genes: ACADM
   Evidence: PMID 2565344

85. Beta Oxidation Fatty Acid, EC 4.2.1.74
   5 CoA + 4 FAD + 5 H2O + 5 NAD+ + oleoyl-CoA → 5 acetyl-CoA + 4 FADH2 + 5 H+ + 5 NADH + octanoyl-CoA  (mitochondria)
   Genes: ACADM or ACADS

86. Beta Oxidation of Fatty Acid, EC 4.2.1.74
   5 CoA + 3 FAD + 5 H2O + linoleoyl-CoA + 5 NAD+ → 5 acetyl-CoA + 3 FADH2 + 5 H+ + 5 NADH + octanoyl-CoA  (mitochondria)
   Genes: ACADM or ACADS

87. Beta Oxidation of Fatty Acid, EC 4.2.1.74
   (6Z,9Z)-octadecadienoyl-CoA + 5 CoA + 3 FAD + 5 H2O + 5 NAD+ → 5 acetyl-CoA + 3 FADH2 + 5 H+ + 5 NADH + octanoyl-CoA  (mitochondria)
   Genes: ACADM or ACADS

88. Beta Oxidation of Fatty Acid, EC 4.2.1.74
   5 CoA + 2 FAD + 5 H2O + linolenoyl-CoA + 5 NAD+ → 5 acetyl-CoA + 2 FADH2 + 5 H+ + 5 NADH + octanoyl-CoA  (mitochondria)
   Genes: ACADM or ACADS

89. Beta Oxidation of Long Chain Fatty Acid, EC 4.2.1.74
   CoA + eicosanoyl-CoA + FAD + H2O + NAD+ → acetyl-CoA + FADH2 + H+ + NADH + stearoyl-CoA  (mitochondria)
   Genes: ACADM or ACADS

90. Beta Oxidation of Long Chain Fatty Acid, EC 1.3.99.3
   CoA + FAD + H2O + NAD+ + stearoyl-CoA → acetyl-CoA + FADH2 + H+ + NADH + palmitoyl-CoA  (mitochondria)
   Genes: ACADM or ACADS
   Evidence: PMID 2565344, 3035565

91. Beta Oxidation of Long Chain Fatty Acid, EC 1.3.99.3
   7 CoA + 7 FAD + 7 H2O + 7 NAD+ + palmitoyl-CoA → 8 acetyl-CoA + 7 FADH2 + 7 H+ + 7 NADH  (mitochondria)
   Genes: ACADM or ACADS
   Evidence: PMID 2565344, 3035565

92. Beta Oxidation of Long Chain Fatty Acid, EC 4.2.1.74
   4 CoA + 4 FAD + 4 H2O + 4 NAD+ + palmitoyl-CoA → 4 acetyl-CoA + 4 FADH2 + 4 H+ + 4 NADH + octanoyl-CoA  (mitochondria)
   Genes: ACADM or ACADS

93. Palmitoyl Coenzyme A:Oxygen 2-Oxidoreductase, EC 1.3.99.3
   palmitoyl-CoA + ubiquinone → (2E)-hexadecenoyl-CoA + ubiquinol  (mitochondria)
   Genes: ACADVL or ACOX3 or ACADL or ACADM or ACOX1
   Evidence: PMID 17603022, 1774065, 3597357, 6240978, 7876265

94. Beta Oxidation Fatty Acid, EC 4.2.1.74
   (2E)-hexadecenoyl-CoA + 4 CoA + 3 FAD + 4 H2O + 4 NAD+ → 4 acetyl-CoA + 3 FADH2 + 4 H+ + 4 NADH + octanoyl-CoA  (mitochondria)
   Genes: ACADM or ACADS

95. Fatty Acid Beta Oxidation (C16->C14), Mitochondrial
   CoA + FAD + H2O + NAD+ + palmitoyl-CoA → acetyl-CoA + FADH2 + H+ + myristoyl-CoA + NADH  (mitochondria)
   Genes: ACADVL and HADHA and HADHB
   Evidence: PMID 20195903, 20490924

96. Beta Oxidation of Long Chain Fatty Acid, EC 1.3.99.3
   6 CoA + 6 FAD + 6 H2O + myristoyl-CoA + 6 NAD+ → 7 acetyl-CoA + 6 FADH2 + 6 H+ + 6 NADH  (mitochondria)
   Genes: ACADM or ACADS
   Evidence: PMID 2565344

97. Trans-Tetradec-2-Enoyl Coenzyme A Reductase, EC 1.3.1.38
   myristoyl-CoA + NADP+ ⇌ (2E)-tetradecenoyl-CoA + H+ + NADPH  (mitochondria)
   Genes: PECR or MECR
   Evidence: PMID 12654921

98. Acyl-CoA Oxidase, EC 1.3.3.6
   myristoyl-CoA + ubiquinone → (2E)-tetradecenoyl-CoA + ubiquinol  (mitochondria)
   Genes: ACOX3 or ACOX1
   Evidence: PMID 17603022, 1774065, 3597357, 6240978, 7876265

99. Fatty Acid Beta Oxidation (C14->C12), Mitochondrial
   CoA + FAD + H2O + myristoyl-CoA + NAD+ → acetyl-CoA + FADH2 + H+ + lauroyl-CoA + NADH  (mitochondria)
   Genes: ACADVL and HADHA and HADHB
   Evidence: PMID 20195903, 20490924

100. Trans-Dodec-2-Enoyl Coenzyme A Reductase, EC 1.3.1.38
   lauroyl-CoA + NADP+ ⇌ (2E)-dodecenoyl-CoA + H+ + NADPH  (mitochondria)
   Genes: PECR or MECR
   Evidence: PMID 12654921

101. Acyl-CoA Oxidase, EC 1.3.3.6
   lauroyl-CoA + ubiquinone → (2E)-dodecenoyl-CoA + ubiquinol  (mitochondria)
   Genes: ACOX3 or ACOX1
   Evidence: PMID 17603022, 1774065, 3597357, 6240978, 7876265

102. Fatty Acid Beta Oxidation (C12->C10), Mitochondrial
   CoA + FAD + H2O + lauroyl-CoA + NAD+ → acetyl-CoA + decanoyl-CoA + FADH2 + H+ + NADH  (mitochondria)
   Genes: ACADM and ECHS1 and HADH and ACAA2
   Evidence: PMID 20195903, 20490924

103. Trans-Dec-2-Enoyl Coenzyme A Reductase, EC 1.3.1.38
   decanoyl-CoA + NADP+ ⇌ (2E)-decenoyl-CoA + H+ + NADPH  (mitochondria)
   Genes: PECR or MECR
   Evidence: PMID 12654921

104. Fatty Acid Beta Oxidation (C10:1->C8), Mitochondrial
   (2E)-decenoyl-CoA + CoA + H2O + NAD+ → acetyl-CoA + H+ + NADH + octanoyl-CoA  (mitochondria)
   Genes: ECHS1 and HADH and ACAA2
   Evidence: PMID 20195903, 20490924

105. Acyl-CoA Oxidase, EC 1.3.3.6
   decanoyl-CoA + ubiquinone → (2E)-decenoyl-CoA + ubiquinol  (mitochondria)
   Genes: ACOX3 or ACOX1
   Evidence: PMID 17603022, 1774065, 3597357, 6240978, 7876265

106. Fatty Acid Beta Oxidation (C10->Ohc10), Mitochondrial
   decanoyl-CoA + FAD + H2O → (S)-hydroxydecanoyl-CoA + FADH2  (mitochondria)
   Genes: ACADM and ECHS1
   Evidence: PMID 1730577, 1912723, 7318031

107. Transport of (S)-3-Hydroxydecanoyl Coenzyme A from Mitochondria into the Cytosol
   (S)-hydroxydecanoyl-CoA [mitochondria] ⇌ (S)-hydroxydecanoyl-CoA [cytosol]
   Genes: DBI
   Evidence: PMID 20511713, 11859412, 16908521, 8001684

108. Fatty Acid Beta Oxidation (C10->C8), Mitochondrial
   CoA + decanoyl-CoA + FAD + H2O + NAD+ → acetyl-CoA + FADH2 + H+ + NADH + octanoyl-CoA  (mitochondria)
   Genes: ACADM and ECHS1 and HADH and ACAA2
   Evidence: PMID 20195903, 20490924

109. Fatty Acid Beta Oxidation (C12->Ohc12), Mitochondrial
   FAD + H2O + lauroyl-CoA → (S)-3-hydroxydodecanoyl-CoA + FADH2  (mitochondria)
   Genes: ACADM and ECHS1
   Evidence: PMID 1730577

110. Transport of (S)-3-Hydroxydodecanoyl Coenzyme A from Mitochondria into the Cytosol
   (S)-3-hydroxydodecanoyl-CoA [mitochondria] ⇌ (S)-3-hydroxydodecanoyl-CoA [cytosol]
   Genes: DBI
   Evidence: PMID 20511713, 11859412, 16908521, 8001684

111. Fatty Acid Beta Oxidation (C14->C14Oh), Mitochondrial
   FAD + H2O + myristoyl-CoA → (S)-3-hydroxytetradecanoyl-CoA + FADH2  (mitochondria)
   Genes: ACADVL and HADHA
   Evidence: PMID 11427448

112. Transport of (S)-3-Hydroxytetradecanoyl Coenzyme A from Mitochondria into the Cytosol
   (S)-3-hydroxytetradecanoyl-CoA [mitochondria] ⇌ (S)-3-hydroxytetradecanoyl-CoA [cytosol]
   Genes: DBI
   Evidence: PMID 20511713, 11859412, 16908521, 8001684

113. Fatty Acid Beta Oxidation (C16->C16Oh), Mitochondrial
   FAD + H2O + palmitoyl-CoA → FADH2 + 3-Hydroxyhexadecanoyl Coenzyme A  (mitochondria)
   Genes: ACADVL and HADHA
   Evidence: PMID 9510849

114. Transport of 3-Hydroxyhexadecanoylcoa from Mitochondria into the Cytosol
   3-Hydroxyhexadecanoyl Coenzyme A [mitochondria] ⇌ 3-Hydroxyhexadecanoyl Coenzyme A [cytosol]
   Genes: DBI
   Evidence: PMID 20511713, 11859412, 16908521, 8001684

115. Fatty Acid Beta Oxidation (C18->C18Oh), Mitochondrial
   FAD + H2O + stearoyl-CoA → FADH2 + (S)-3-Hydroxyoctadecanoyl Coenzyme A  (mitochondria)
   Genes: ACADVL and HADHA
   Evidence: PMID 11751554

116. Transport of (S)-3-Hydroxyoctadecanoyl Coenzyme A from Mitochondria into the Cytosol
   (S)-3-Hydroxyoctadecanoyl Coenzyme A [mitochondria] ⇌ (S)-3-Hydroxyoctadecanoyl Coenzyme A [cytosol]
   Genes: DBI
   Evidence: PMID 20511713, 11859412, 16908521, 8001684

117. Beta Oxidation of Fatty Acid, EC 4.2.1.74
   CoA + dihomo-gamma-linolenoyl-CoA + FAD + H2O + NAD+ → acetyl-CoA + FADH2 + gamma-linolenoyl-CoA + H+ + NADH  (mitochondria)
   Genes: ACADM or ACADS

118. Beta Oxidation of Fatty Acid, EC 4.2.1.74
   5 CoA + gamma-linolenoyl-CoA + 5 H2O + 5 NAD+ + 2 O2 → 5 acetyl-CoA + 5 H+ + 2 H2O2 + 5 NADH + octanoyl-CoA  (mitochondria)
   Genes: ACADM or ACADS

119. Fatty Acid Beta Oxidation (C18:3->C16:3), Mitochondrial
   CoA + FAD + gamma-linolenoyl-CoA + H2O + NAD+ → acetyl-CoA + FADH2 + H+ + NADH + 4,7,10-Hexadecatrienoyl Coenzyme A  (mitochondria)
   Genes: ACADVL and HADHA and HADHB
   Evidence: PMID 20195903, 20490924

120. Fatty Acid Beta Oxidation (C16:3->C16:4), Mitochondrial
   FAD + 4,7,10-Hexadecatrienoyl Coenzyme A → FADH2 + 2,4,7,10-Hexadecatetraenoyl Coenzyme A  (mitochondria)
   Genes: ACADVL

121. Fatty Acid Beta Oxidation (C16:4->C16:3), Mitochondrial
   H+ + NADPH + 2,4,7,10-Hexadecatetraenoyl Coenzyme A → NADP+ + 3,7,10-Hexadecatrienoyl Coenzyme A  (mitochondria)
   Genes: DECR1
   Evidence: PMID 7818482

122. Isomerization (C16:3), Mitochondrial
   3,7,10-Hexadecatrienoyl Coenzyme A → 2,7,10-Hexadecatrienoyl Coenzyme A  (mitochondria)
   Genes: ECI1

123. Fatty Acid Beta Oxidation (C16:3->C14:2), Mitochondrial
   CoA + H2O + NAD+ + 2,7,10-Hexadecatrienoyl Coenzyme A → acetyl-CoA + H+ + NADH + 5,8-Tetradecadienoyl Coenzyme A  (mitochondria)
   Genes: HADHA and HADHB
   Evidence: PMID 20195903, 20490924

124. Fatty Acid Beta Oxidation (C14:2->C12:2), Mitochondrial
   CoA + FAD + H2O + NAD+ + 5,8-Tetradecadienoyl Coenzyme A → acetyl-CoA + FADH2 + H+ + NADH + 3,6-Dodecadienoyl Coenzyme A  (mitochondria)
   Genes: ACADVL and HADHA and HADHB
   Evidence: PMID 20195903, 20490924

125. Isomerization (C12:2), Mitochondrial
   3,6-Dodecadienoyl Coenzyme A → 2,6-Dodecadienoyl Coenzyme A  (mitochondria)
   Genes: ECI1

126. Fatty Acid Beta Oxidation (C12:2->C10:1), Mitochondrial
   CoA + H2O + NAD+ + 2,6-Dodecadienoyl Coenzyme A → 4-cis-decenoyl-CoA + acetyl-CoA + H+ + NADH  (mitochondria)
   Genes: ECHS1 and HADH and ACAA2
   Evidence: PMID 20195903, 20490924

127. Acyl Coenzyme A Oxidase, EC 1.3.3.6
   4-cis-decenoyl-CoA + O2 → 2-trans-4-cis-decadienoyl-CoA + H2O2  (mitochondria)
   Genes: ACOX1
   Evidence: PMID 11356164, 7775433

128. Reduction (C10:2->C10:1), Mitochondrial
   2-trans-4-cis-decadienoyl-CoA + H+ + NADPH → NADP+ + trans-3-decenoyl-CoA  (mitochondria)
   Genes: DECR1
   Evidence: PMID 7818482

129. Beta Oxidation Fatty Acid, EC 4.2.1.74
   (8Z,11Z,14Z,17Z)-eicosatetraenoyl-CoA + CoA + FAD + H2O + NAD+ → (6Z,9Z,12Z,15Z)-octadecatetraenoyl-CoA + acetyl-CoA + FADH2 + H+ + NADH  (mitochondria)
   Genes: ACADM or ACADS

130. Beta Oxidation of Fatty Acid, EC 4.2.1.74
   (6Z,9Z,12Z,15Z)-octadecatetraenoyl-CoA + 5 CoA + FAD + 5 H2O + 5 NAD+ → 5 acetyl-CoA + FADH2 + 5 H+ + 5 NADH + octanoyl-CoA  (mitochondria)
   Genes: ACADM or ACADS

131. Fatty Acid Beta Oxidation (C18:4->C16:4), Mitochondrial
   (6Z,9Z,12Z,15Z)-octadecatetraenoyl-CoA + CoA + FAD + H2O + NAD+ → acetyl-CoA + FADH2 + H+ + NADH + 4,7,10,13-Hexadecatetraenoyl Coenzyme A  (mitochondria)
   Genes: ACADVL and HADHA and HADHB
   Evidence: PMID 20195903, 20490924

132. Fatty Acid Beta Oxidation (C16:4->C16:5), Mitochondrial
   FAD + 4,7,10,13-Hexadecatetraenoyl Coenzyme A → FADH2 + 2,4,7,10,13-Hexadecapentaenoyl Coenzyme A  (mitochondria)
   Genes: ACADVL

133. Fatty Acid Beta Oxidation (C16:5->C16:4), Mitochondrial
   H+ + NADPH + 2,4,7,10,13-Hexadecapentaenoyl Coenzyme A → NADP+ + 3,7,10,13-Hexadecatetraenoyl Coenzyme A  (mitochondria)
   Genes: DECR1
   Evidence: PMID 7818482

134. Isomerization (C16:4), Mitochondrial
   3,7,10,13-Hexadecatetraenoyl Coenzyme A → 2,7,10,13-Hexadecatetraenoyl Coenzyme A  (mitochondria)
   Genes: ECI1

135. Fatty Acid Beta Oxidation (C16:4->C14:3), Mitochondrial
   CoA + H2O + NAD+ + 2,7,10,13-Hexadecatetraenoyl Coenzyme A → acetyl-CoA + H+ + NADH + 5,8,11-Tetradecatrienoyl Coenzyme A  (mitochondria)
   Genes: HADHA and HADHB
   Evidence: PMID 20195903, 20490924

136. Fatty Acid Beta Oxidation (C14:3->C12:3), Mitochondrial
   CoA + FAD + H2O + NAD+ + 5,8,11-Tetradecatrienoyl Coenzyme A → acetyl-CoA + FADH2 + H+ + NADH + 3,6,9-Dodecatrienoyl Coenzyme A  (mitochondria)
   Genes: ACADVL and HADHA and HADHB
   Evidence: PMID 20195903, 20490924

137. Isomerization (C12:3), Mitochondrial
   3,6,9-Dodecatrienoyl Coenzyme A → 2,6,9-Dodecatrienoyl Coenzyme A  (mitochondria)
   Genes: ECI1

138. Fatty Acid Beta Oxidation (C12:3->C10:2), Mitochondrial
   CoA + H2O + NAD+ + 2,6,9-Dodecatrienoyl Coenzyme A → acetyl-CoA + H+ + NADH + 4,7-Decadienoyl Coenzyme A  (mitochondria)
   Genes: ECHS1 and HADH and ACAA2
   Evidence: PMID 20195903, 20490924

139. Fatty Acid Beta Oxidation (C10:2->C10:3), Mitochondrial
   FAD + 4,7-Decadienoyl Coenzyme A → FADH2 + 2,4,7-Decatrienoyl Coenzyme A  (mitochondria)
   Genes: ACADM
   Evidence: PMID 15337167

140. Fatty Acid Beta Oxidation (C10:3->C10:2), Mitochondrial
   H+ + NADPH + 2,4,7-Decatrienoyl Coenzyme A → NADP+ + 3,7-Decadienoyl Coenzyme A  (mitochondria)
   Genes: DECR1
   Evidence: PMID 7818482

141. Isomerization (C10:2), Mitochondrial
   3,7-Decadienoyl Coenzyme A → 2,7-Decadienoyl Coenzyme A  (mitochondria)
   Genes: ECI1

142. Fatty Acid Beta Oxidation (C10:2->C8:1), Mitochondrial
   CoA + H2O + NAD+ + 2,7-Decadienoyl Coenzyme A → acetyl-CoA + H+ + NADH + 5-Octenoyl Coenzyme A  (mitochondria)
   Genes: ECHS1 and HADH and ACAA2
   Evidence: PMID 20195903, 20490924

143. Fatty Acid Beta Oxidation (C8:1->C6:1), Mitochondrial
   CoA + FAD + H2O + NAD+ + 5-Octenoyl Coenzyme A → acetyl-CoA + FADH2 + H+ + NADH + 3-Hexenoyl Coenzyme A  (mitochondria)
   Genes: ACADM and ECHS1 and HADH and ACAA2
   Evidence: PMID 20195903, 20490924

144. Isomerization (C6:1), Mitochondrial
   3-Hexenoyl Coenzyme A → (2E)-hexenoyl-CoA  (mitochondria)
   Genes: ECI1

145. Beta Oxidation of Long Chain Fatty Acid, EC 4.2.1.74
   (7Z,10Z,13Z,16Z)-docosatetraenoyl-CoA + CoA + FAD + H2O + NAD+ → acetyl-CoA + arachidonyl-CoA + FADH2 + H+ + NADH  (mitochondria)
   Genes: ACADM or ACADS

146. Beta Oxidation of Long Chain Fatty Acid, EC 1.3.99.3
   arachidonyl-CoA + 9 CoA + 5 FAD + 9 H2O + 9 NAD+ → 10 acetyl-CoA + 5 FADH2 + 9 H+ + 9 NADH  (mitochondria)
   Genes: ACADM or ACADS
   Evidence: PMID 2565344, 3035565

147. Beta Oxidation of Long Chain Fatty Acid, EC 4.2.1.74
   (4Z,7Z,10Z,13Z,16Z)-docosapentaenoyl-CoA + CoA + H2O + NAD+ + O2 → (5Z,8Z,11Z,14Z,17Z)-eicosapentaenoyl-CoA + acetyl-CoA + H+ + H2O2 + NADH  (mitochondria)
   Genes: ACADM or ACADS

148. Beta Oxidation of Fatty Acid, EC 4.2.1.74
   (5Z,8Z,11Z,14Z,17Z)-eicosapentaenoyl-CoA + CoA + H2O + NAD+ → (6Z,9Z,12Z,15Z)-octadecatetraenoyl-CoA + acetyl-CoA + H+ + NADH  (mitochondria)
   Genes: ACADM or ACADS

149. Beta Oxidation of Long Chain Fatty Acid, EC 4.2.1.74
   (4Z,7Z,10Z,13Z,16Z,19Z)-docosahexaenoyl-CoA + CoA + H2O + NAD+ → (5Z,8Z,11Z,14Z,17Z)-eicosapentaenoyl-CoA + acetyl-CoA + H+ + NADH  (mitochondria)
   Genes: ACADM or ACADS
   Evidence: PMID 2565344, 3035565

150. Beta Oxidation of Long Chain Fatty Acid, EC 4.2.1.74
   (15Z)-tetracosenoyl-CoA + 3 CoA + 3 H2O + 3 NAD+ + 3 O2 → 3 acetyl-CoA + 3 H+ + 3 H2O2 + 3 NADH + oleoyl-CoA  (peroxisome)
   Genes: (ACAA1 and HSD17B4 and ACOX1) or (ACAA1 and EHHADH and ACOX1)

151. Acetyl Coenzyme A C-Acyltransferase, EC 2.3.1.16
   3-oxo-all-cis-6,9,12,15,18-tetracosapentaenoyl-CoA + CoA + 2 H+ ⇌ acetyl-CoA + (7Z,10Z,13Z,16Z)-docosatetraenoyl-CoA  (peroxisome)
   Genes: ACAA1
   Evidence: PMID 11734209

152. Beta Oxidation of Long Chain Fatty Acid, EC 4.2.1.74
   CoA + H2O + NAD+ + O2 + (7Z,10Z,13Z,16Z)-docosatetraenoyl-CoA → acetyl-CoA + arachidonyl-CoA + H+ + H2O2 + NADH  (peroxisome)
   Genes: (ACAA1 and HSD17B4 and ACOX1) or (ACAA1 and EHHADH and ACOX1)

153. Beta Oxidation of Long Chain Fatty Acid, EC 4.2.1.74
   (9Z,12Z,15Z,18Z)-tetracosatetraenoyl-CoA + CoA + H2O + NAD+ + O2 → acetyl-CoA + H+ + H2O2 + NADH + (7Z,10Z,13Z,16Z)-docosatetraenoyl-CoA  (peroxisome)
   Genes: (ACAA1 and HSD17B4 and ACOX1) or (ACAA1 and EHHADH and ACOX1)

154. Beta Oxidation of Long Chain Fatty Acid, EC 4.2.1.74
   (9Z,12Z,15Z,18Z,21Z)-tetracosapentaenoyl-CoA + CoA + H2O + NAD+ + O2 → acetyl-CoA + H+ + H2O2 + NADH + (7Z,10Z,13Z,16Z,19Z)-docosapentaenoyl-CoA  (peroxisome)
   Genes: (ACAA1 and HSD17B4 and ACOX1) or (ACAA1 and EHHADH and ACOX1)

155. Beta Oxidation of Long Chain Fatty Acid, EC 4.2.1.74
   (6Z,9Z,12Z,15Z,18Z)-tetracosapentaenoyl-CoA + CoA + H2O + NAD+ + O2 → (4Z,7Z,10Z,13Z,16Z)-docosapentaenoyl-CoA + acetyl-CoA + H+ + H2O2 + NADH  (peroxisome)
   Genes: (ACAA1 and HSD17B4 and ACOX1) or (ACAA1 and EHHADH and ACOX1)

156. Beta Oxidation of Long Chain Fatty Acid, EC 4.2.1.74
   (4Z,7Z,10Z,13Z,16Z)-docosapentaenoyl-CoA + CoA + H2O + NAD+ + O2 → acetyl-CoA + H+ + H2O2 + NADH + (5Z,8Z,11Z,14Z,17Z)-eicosapentaenoyl-CoA  (peroxisome)
   Genes: (ACAA1 and HSD17B4 and ACOX1) or (ACAA1 and EHHADH and ACOX1)

157. Beta Oxidation of Long Chain Fatty Acid, EC 4.2.1.74
   CoA + H2O + NAD+ + (5Z,8Z,11Z,14Z,17Z)-eicosapentaenoyl-CoA → acetyl-CoA + H+ + NADH + (6Z,9Z,12Z,15Z)-octadecatetraenoyl-CoA  (peroxisome)
   Genes: (ACAA1 and EHHADH and ACOX1) or (ACAA1 and HSD17B4 and ACOX1)

158. Beta Oxidation of Long Chain Fatty Acid, EC 4.2.1.74
   5 CoA + 5 H2O + 5 NAD+ + O2 + (6Z,9Z,12Z,15Z)-octadecatetraenoyl-CoA → 5 acetyl-CoA + 5 H+ + H2O2 + 5 NADH + octanoyl-CoA  (peroxisome)
   Genes: (ACAA1 and HSD17B4 and ACOX1) or (ACAA1 and EHHADH and ACOX1)

159. Fatty Acid Beta Oxidation (C18:4->C16:4), Peroxisomal
   CoA + H2O + NAD+ + O2 + (6Z,9Z,12Z,15Z)-octadecatetraenoyl-CoA → acetyl-CoA + H+ + H2O2 + NADH + 4,7,10,13-Hexadecatetraenoyl Coenzyme A  (peroxisome)
   Genes: ACAA1 and EHHADH and HSD17B4 and ACOX1
   Evidence: PMID 20558530

160. Fatty Acid Beta Oxidation (C16:4->C16:5), Peroxisomal
   O2 + 4,7,10,13-Hexadecatetraenoyl Coenzyme A → H2O2 + 2,4,7,10,13-Hexadecapentaenoyl Coenzyme A  (peroxisome)
   Genes: ACOX1
   Evidence: PMID 18536048, 17458872

161. Fatty Acid Beta Oxidation (C16:5->C16:4), Peroxisomal
   H+ + NADPH + 2,4,7,10,13-Hexadecapentaenoyl Coenzyme A → NADP+ + 3,7,10,13-Hexadecatetraenoyl Coenzyme A  (peroxisome)
   Genes: DECR2
   Evidence: PMID 11514237

162. Isomerization (C16:4), Peroxisomal
   3,7,10,13-Hexadecatetraenoyl Coenzyme A → 2,7,10,13-Hexadecatetraenoyl Coenzyme A  (peroxisome)
   Genes: EHHADH or ECI2
   Evidence: PMID 2303409, 10419495

163. Fatty Acid Beta Oxidation (C16:4->C14:3), Peroxisomal
   CoA + H2O + NAD+ + 2,7,10,13-Hexadecatetraenoyl Coenzyme A → acetyl-CoA + H+ + NADH + 5,8,11-Tetradecatrienoyl Coenzyme A  (peroxisome)
   Genes: ACAA1 and EHHADH and HSD17B4
   Evidence: PMID 7876265, 20558530

164. Fatty Acid Beta Oxidation (C14:3->C12:3), Peroxisomal
   CoA + H2O + NAD+ + O2 + 5,8,11-Tetradecatrienoyl Coenzyme A → acetyl-CoA + H+ + H2O2 + NADH + 3,6,9-Dodecatrienoyl Coenzyme A  (peroxisome)
   Genes: ACAA1 and EHHADH and HSD17B4 and ACOX1
   Evidence: PMID 20558530

165. Isomerization (C12:3), Peroxisomal
   3,6,9-Dodecatrienoyl Coenzyme A → 2,6,9-Dodecatrienoyl Coenzyme A  (peroxisome)
   Genes: EHHADH or ECI2
   Evidence: PMID 2303409, 10419495

166. Fatty Acid Beta Oxidation (C12:3->C10:2), Peroxisomal
   CoA + H2O + NAD+ + 2,6,9-Dodecatrienoyl Coenzyme A → acetyl-CoA + H+ + NADH + 4,7-Decadienoyl Coenzyme A  (peroxisome)
   Genes: ACAA1 and EHHADH and HSD17B4
   Evidence: PMID 20558530, 20064629

167. Fatty Acid Beta Oxidation (C10:2->C10:3), Peroxisomal
   O2 + 4,7-Decadienoyl Coenzyme A → H2O2 + 2,4,7-Decatrienoyl Coenzyme A  (peroxisome)
   Genes: ACOX1
   Evidence: PMID 18536048, 17458872

168. Fatty Acid Beta Oxidation (C10:3->C10:2), Peroxisomal
   H+ + NADPH + 2,4,7-Decatrienoyl Coenzyme A → NADP+ + 3,7-Decadienoyl Coenzyme A  (peroxisome)
   Genes: DECR2
   Evidence: PMID 11514237

169. Isomerization (C10:2), Peroxisomal
   3,7-Decadienoyl Coenzyme A → 2,7-Decadienoyl Coenzyme A  (peroxisome)
   Genes: EHHADH or ECI2
   Evidence: PMID 2303409, 10419495

170. Fatty Acid Beta Oxidation (C10:2->C8:1), Peroxisomal
   CoA + H2O + NAD+ + 2,7-Decadienoyl Coenzyme A → acetyl-CoA + H+ + NADH + 5-Octenoyl Coenzyme A  (peroxisome)
   Genes: ACAA1 and EHHADH and HSD17B4
   Evidence: PMID 20558530

171. Fatty Acid Beta Oxidation (C8:1->C6:1), Peroxisomal
   CoA + H2O + NAD+ + O2 + 5-Octenoyl Coenzyme A → acetyl-CoA + H+ + H2O2 + NADH + 3-Hexenoyl Coenzyme A  (peroxisome)
   Genes: ACAA1 and EHHADH and HSD17B4 and ACOX1
   Evidence: PMID 20558530

172. Isomerization (C6:1), Peroxisomal
   3-Hexenoyl Coenzyme A → (2E)-hexenoyl-CoA  (peroxisome)
   Genes: EHHADH or ECI2
   Evidence: PMID 2303409, 10419495

173. Fatty Acid Beta Oxidation (C6:1->C4:0), Peroxisomal
   (2E)-hexenoyl-CoA + CoA + H2O + NAD+ → acetyl-CoA + butyryl-CoA + H+ + NADH  (peroxisome)
   Genes: ACAA1 and EHHADH and HSD17B4
   Evidence: PMID 20064629

174. Fatty Acid Beta Oxidation (C22:5->C22:6), Peroxisomal
   (4Z,7Z,10Z,13Z,16Z)-docosapentaenoyl-CoA + O2 → H2O2 + 2,4,7,10,13,16-Docosahexenoyl Coenzyme A  (peroxisome)
   Genes: ACOX1
   Evidence: PMID 18536048, 17458872

175. Fatty Acid Beta Oxidation (C22:6->C22:5), Peroxisomal
   H+ + NADPH + 2,4,7,10,13,16-Docosahexenoyl Coenzyme A → NADP+ + 3,7,10,13,16-Docosapentenoyl Coenzyme A  (peroxisome)
   Genes: DECR2
   Evidence: PMID 11514237

176. Isomerization (C22:5), Peroxisomal
   3,7,10,13,16-Docosapentenoyl Coenzyme A → 2,7,10,13,16-Docosapentenoyl Coenzyme A  (peroxisome)
   Genes: EHHADH or ECI2
   Evidence: PMID 2303409, 10419495

177. Fatty Acid Beta Oxidation (C22:5->C20:4), Peroxisomal
   CoA + H2O + NAD+ + 2,7,10,13,16-Docosapentenoyl Coenzyme A → acetyl-CoA + H+ + NADH + 5,8,11,14-Eicosatetraenoyl Coenzyme A  (peroxisome)
   Genes: ACAA1 and EHHADH and HSD17B4
   Evidence: PMID 20064629

Subsystem: Fatty acid oxidation